One subsystem of Model Exported from COBRA Toolbox (emilpaulitz/PCM), a genome-scale metabolic model of Arabidopsis thaliana: 14 reactions and 16 genes.

- Selenate [cytosol] <-> Selenate [chloroplast]. Diffusion of selenate (analogously to SO4), no gene assigned.
- Adenosine 5-triphosphate + H+, proton + Selenate -> Diphosphate, Pyrophosphate + Adenylyl selenate in the chloroplast. ATP:selenate adenylyltransferase (EC 2.7.7.4), encoded by APS2 or APS1 or APS3 or APS4. Imported from aragem model, gpr from Uniprot
- 3 NADPH + 5 H+, proton + Selenite -> 3 H2O, water + 3 NADP+ + Hydrogen selenide in the chloroplast. hydrogen selenide:NADP+ oxidoreductase (EC 1.8.1.9), encoded by NW_015789061.1_prot_XP_016494308.1_818 or NW_015932410.1_prot_XP_016478930.1_70519 or LOC107800295 or LOC107813539.
- 3 H2O, water + 6 Oxidized ferredoxin + Hydrogen selenide <-> 8 H+, proton + 6 Reduced ferredoxin + Selenite in the chloroplast. Hydrogen-sulfide:ferredoxin oxidoreductase (EC 1.8.7.1), encoded by LOC107780886 or LOC107787200.
- S-Adenosylmethionine + L-Selenocysteine <-> Adenosylhomocysteine + H+, proton + Se-Methyl-L-selenocysteine in the chloroplast. S-adenosyl-L-methionine:thiol S-methyltransferase (EC 2.1.1.9), encoded by Q4VNK0.
- S-Adenosylmethionine + Methaneselenol <-> Adenosylhomocysteine + H+, proton + Dimethyl selenide in the chloroplast. S-adenosyl-L-methionine:methaneselenol Se-methyltransferase (EC 2.1.1.-), no gene assigned.
- H2O, water + Se-Methyl-L-selenocysteine -> Ammonia + Pyruvate + Methaneselenol in the chloroplast. Se-methyl-L-selenocysteine methaneselenol-lyase (deaminating; pyruvate-forming) (EC 4.4.1.1, 4.4.1.13), encoded by CBL.
- H2O, water + L-Selenocystathionine -> Ammonia + Pyruvate + Selenohomocysteine in the chloroplast. selenocystathionine L-homocysteine-lyase (deaminating) (EC 4.4.1.13), encoded by CBL.
- Selenohomocysteine [chloroplast] -> Selenohomocysteine [cytosol]. Transport of Selenohomocysteine, no gene assigned.
- O-Acetyl-L-serine + Hydrogen selenide -> Acetate + H+, proton + L-Selenocysteine in the chloroplast. O3-Acetyl-L-serine acetate-lyase (adding hydrogen sulfide) (EC 2.5.1.47), encoded by LOC107793898 or LOC107817517 or NW_015923146.1_prot_XP_016471829.1_64122.
- O-Phosphohomoserine + L-Selenocysteine -> Orthophosphate + L-Selenocystathionine in the chloroplast. plant cystathionine gamma-synthase (EC 2.5.1.48), encoded by MTO1.
Boundary reactions, cytosol, both ways: Selenate.
Boundary reactions, cytosol, leaves the system: Selenohomocysteine.
Boundary reactions, chloroplast, leaves the system: Dimethyl selenide.

Genes: NW_015789061.1_prot_XP_016494308.1_818, NW_015932410.1_prot_XP_016478930.1_70519, LOC107800295, LOC107813539, LOC107780886, LOC107787200, LOC107793898, LOC107817517, NW_015923146.1_prot_XP_016471829.1_64122, APS2, APS1, APS3, APS4, CBL, MTO1, Q4VNK0

Subsystem: Selenocompound metabolism